SRR9275333.asm1 (Gibbons-Lab/2021_microbiome_course_data): Glutamate metabolism
Organism: an organism or community that the file does not name
7 reactions and 12 genes.
The model file names no subsystems; reactions are grouped by the subsystem or pathway that their identifiers have in BiGG, VMH, KEGG or MetaCyc, so a group may be only a fragment of its pathway.

reaction | equation | compartment | EC | gene rule | PMID
UDPACGLP: UDP N acetylglucosamine diphosphorylase | N-Acetyl-D-glucosamine 1-phosphate + H+ + UTP <=> Diphosphate + UDP-N-acetyl-D-galactosamine | cytosol | 2.7.7.23 | k141_60_10 | -
GLNS: Glutamine synthetase | ATP + L-Glutamate + Ammonium => ADP + L-Glutamine + H+ + Phosphate | cytosol | 6.3.1.2 | k141_42_142 or k141_60_119 | -
GLUN: Glutaminase | L-Glutamine + H2O => L-Glutamate + Ammonium | cytosol | 1.4.1.13, 1.4.7.1, 3.5.1.2, 3.5.1.38, 4.3.3.6, 6.3.4.2, 6.3.5.2, 6.3.5.4, 6.3.5.5 | k141_24_34 or k141_24_35 or k141_60_187 or k141_76_3 or k141_81_12 | -
GLUDxi: Glutamate dehydrogenase  NAD | L-Glutamate + H2O + Nicotinamide adenine dinucleotide <=> 2-Oxoglutarate + H+ + Nicotinamide adenine dinucleotide - reduced + Ammonium | cytosol | 1.4.1.2, 1.4.1.3, 1.4.1.4 | k141_69_243 | -
GLUDy: Glutamate dehydrogenase (NADP) | L-Glutamate + H2O + Nicotinamide adenine dinucleotide phosphate <=> 2-Oxoglutarate + H+ + Nicotinamide adenine dinucleotide phosphate - reduced + Ammonium | cytosol | 1.4.1.13, 1.4.1.3, 1.4.1.4 | k141_69_243 or (k141_69_163 and k141_81_11) | -
GLUSx: Glutamate synthase  NADH2 | 2-Oxoglutarate + L-Glutamine + H+ + Nicotinamide adenine dinucleotide - reduced => 2 L-Glutamate + Nicotinamide adenine dinucleotide | cytosol | 1.4.1.14 | k141_59_5 or k141_81_11 or k141_81_12 or (k141_81_11 and k141_81_12) | -
GLUSy: Glutamate synthase (NADPH) | 2-Oxoglutarate + L-Glutamine + H+ + Nicotinamide adenine dinucleotide phosphate - reduced => 2 L-Glutamate + Nicotinamide adenine dinucleotide phosphate | cytosol | 1.4.1.13 | k141_59_5 or k141_81_11 or k141_81_12 or (k141_69_163 and k141_81_11) or (k141_81_11 and k141_81_12) | -

Genes: k141_42_142, k141_60_119, k141_69_243, k141_69_163, k141_81_11, k141_24_34, k141_24_35, k141_60_187, k141_76_3, k141_81_12, k141_59_5, k141_60_10